AGORA2 Streptococcus pneumoniae 670 6B: Lysine metabolism
Organism: Streptococcus pneumoniae 670 6B
8 reactions and 7 genes.

- L-Aspartate 4-semialdehyde + Pyruvate <=> 4-hydroxy-tetrahydrodipicolinate + H2O + H+ in the cytosol. 4-hydroxy-tetrahydrodipicolinate synthase, encoded by 189423.5.1373.peg.
- 4-hydroxy-tetrahydrodipicolinate + H+ + NADH <=> H2O + NAD+ + 2,3,4,5-Tetrahydrodipicolinate in the cytosol. 4-hydroxy-tetrahydrodipicolinate reductase, encoded by 189423.5.1733.peg.
- L-glutamate + H2O + H+ + 2,3,4,5-Tetrahydrodipicolinate => LL-2,6-Diaminoheptanedioate + 2-Oxoglutarate in the cytosol. L,L-diaminopimelate aminotransferase (irreversible), encoded by 189423.5.2364.peg.
- 2-Oxoglutarate + N6-Acetyl-LL-2,6-diaminoheptanedioate <=> N Acetyl L 2 amino 6 oxopimelate + L-glutamate in the cytosol. Acetyl-L,L-diaminopimelate aminotransferase (EC 2.6.1.-), encoded by 189423.5.2363.peg. MetaNetX MNXR36038.
- H2O + H+ + 2,3,4,5-Tetrahydrodipicolinate => L-2-Amino-6-oxopimelate in the cytosol. 2,3,4,5-Tetrahydrodipicolinate conversion to L-2-Amino-6-oxopimelate (spontaneous), no gene assigned.
- H2O + N6-Acetyl-LL-2,6-diaminoheptanedioate => LL-2,6-Diaminoheptanedioate + Acetate in the cytosol. N-acetyl-L,L-diaminopimelate deacetylase irreversible, encoded by SP670_RS11375.
- meso-2,6-Diaminoheptanedioate + H+ => CO2 + L-lysine in the cytosol. diaminopimelate decarboxylase (EC 4.1.1.20), encoded by SP670_RS10350. MetaNetX MNXR1430.
- H+ + L-lysine => 1,5-Diaminopentane + CO2 in the cytosol. lysine decarboxylase (EC 4.1.1.18), encoded by SP670_RS06965. MetaNetX MNXR3346.

Genes: 189423.5.2364.peg, 189423.5.1733.peg, 189423.5.1373.peg, 189423.5.2363.peg, SP670_RS11375, SP670_RS10350, SP670_RS06965